One subsystem of Lactobacillus_delbrueckii_subsp_bulgaricus_ATCC_BAA_365 (opencobra/cobratoolbox), a genome-scale metabolic model of Lactobacillus delbrueckii: 7 reactions and 5 genes.

- Coenzyme A + apoprotein => proton + acyl carrier protein + adenosine 3',5'-bismonophosphate(4-) in the cytosol. acyl-carrier protein synthase (EC 2.7.8.7), encoded by 321956.5.peg.280.
- ATP + (R)-Pantothenate => proton + ADP + D-4'-Phosphopantothenate in the cytosol. pantothenate kinase (EC 2.7.1.33), encoded by 321956.5.peg.1498.
- ATP + L-cysteine + D-4'-Phosphopantothenate => proton + AMP + Diphosphate + N-((R)-4-Phosphopantothenoyl)-L-cysteine in the cytosol. phosphopantothenate-cysteine ligase (EC 6.3.2, 6.3.2.5), encoded by 321956.5.peg.660.
- proton + N-((R)-4-Phosphopantothenoyl)-L-cysteine => carbon dioxide + Pantetheine 4'-phosphate in the cytosol. phosphopantothenoylcysteine decarboxylase (EC 4.1.1.36), encoded by 321956.5.peg.660.
- proton + ATP + Pantetheine 4'-phosphate => Diphosphate + Dephospho-CoA in the cytosol. Phosphopantetheine adenylyltransferase (EC 2.7.7.3), encoded by 321956.5.peg.630.
- ATP + Dephospho-CoA => proton + Coenzyme A + ADP in the cytosol. dephospho-CoA kinase (EC 2.7.1.24), encoded by 321956.5.peg.1222.
- CTP + L-cysteine + D-4'-Phosphopantothenate => proton + Diphosphate + CMP + N-((R)-4-Phosphopantothenoyl)-L-cysteine in the cytosol. (R)-4-Phosphopantothenate:L-cysteine ligase EC:6.3.2.5, encoded by 321956.5.peg.660.

Genes: 321956.5.peg.280, 321956.5.peg.1222, 321956.5.peg.1498, 321956.5.peg.660, 321956.5.peg.630

Subsystem: CoA synthesis